One subsystem of filtered-Reactions.tbl (DriesClose/Validation-PaRMMoSaHN), a genome-scale metabolic model of an organism or community that the file does not name: 8 reactions and 22 genes.

1. ATP phosphohydrolase (protein-secreting), EC 7.1.2.2, 3.6.3.14
   H2O + ATP -> Phosphate + H+ + ADP  (cytosol)
   Genes: (EABAIN_09625 and EABAIN_09635) or EABAIN_01505 or EABAIN_01510 or EABAIN_01770 or EABAIN_01775 or EABAIN_03870 or EABAIN_03895 or EABAIN_05365 or EABAIN_05520 or EABAIN_06840 or EABAIN_06845 or EABAIN_09280 or EABAIN_09285 or EABAIN_09605 or EABAIN_09790

2. ATP phosphohydrolase (disaccharide-importing), EC 3.6.3.18, 7.5.2.2
   H2O [cytosol] + ATP [cytosol] + Amylotriose [extracellular space] -> Phosphate [cytosol] + H+ [cytosol] + ADP [cytosol] + Amylotriose [cytosol]
   Genes: EABAIN_02315

3. alpha-amylase, EC 3.2.1.1
   Starch <-> Dextrin  (cytosol)
   Genes: EABAIN_06730 or EABAIN_07690 or EABAIN_09050 or EABAIN_09055 or EABAIN_09065

4. alpha or beta glcosidase (acting on maltotridecaose), EC 3.2.1.1
   6 H2O + Maltotridecaose-e0 -> D-Glucose + 6 Maltose  (extracellular space)
   Genes: EABAIN_06730 or EABAIN_07690 or EABAIN_09050 or EABAIN_09055 or EABAIN_09065

5. Maltose-ABC transport, EC 3.6.3.18, 3.6.3.19, 3.A.1.1.-
   H2O [cytosol] + ATP [cytosol] + Maltose [extracellular space] -> Phosphate [cytosol] + H+ [cytosol] + Maltose [cytosol] + ADP [cytosol]
   Genes: EABAIN_02315

6. alpha or beta glcosidase (acting on maltooctaose), EC 3.2.1.1
   3 H2O + Maltooctaose-e0 -> 4 Maltose  (extracellular space)
   Genes: EABAIN_06730 or EABAIN_07690 or EABAIN_09050 or EABAIN_09055 or EABAIN_09065

7. alpha or beta glcosidase (acting on maltohexose), EC 3.2.1.1
   2 H2O + Maltohexaose-e0 -> 3 Maltose  (extracellular space)
   Genes: EABAIN_06730 or EABAIN_07690 or EABAIN_09050 or EABAIN_09055 or EABAIN_09065

8. alpha or beta glcosidase (acting on maltoundecaose), EC 3.2.1.1
   5 H2O + Maltoundecaose-e0 -> D-Glucose + 5 Maltose  (extracellular space)
   Genes: EABAIN_06730 or EABAIN_07690 or EABAIN_09050 or EABAIN_09055 or EABAIN_09065

Genes: EABAIN_09625, EABAIN_09635, EABAIN_01505, EABAIN_01510, EABAIN_01770, EABAIN_01775, EABAIN_03870, EABAIN_03895, EABAIN_05365, EABAIN_05520, EABAIN_06840, EABAIN_06845, EABAIN_09280, EABAIN_09285, EABAIN_09605, EABAIN_09790, EABAIN_02315, EABAIN_06730, EABAIN_07690, EABAIN_09050, EABAIN_09055, EABAIN_09065

Subsystem: EXC-STARCH-N27